De Novo Triacylglycerol Biosynthesis TG(24:1(15Z)/14:0/18:4(6Z,9Z,12Z,15Z)) (SMP0023785, PW024660)

Organism: Homo sapiens
Category: Metabolic

Description
A triglyceride (TG, triacylglycerol, TAG, or triacylglyceride) is an ester derived from glycerol and three fatty acids. Triglycerides are the main constituents of body fat in humans and other animals, as well as vegetable fat. They are also present in the blood to enable the bidirectional transference of adipose fat and blood glucose from the liver, and are a major component of human skin oils. (Wikipedia) De novo biosynthesis of triglycerides is also known as the phosphatidic acid pathway, and it is mainly associated with the liver and adipose tissue. All membrane-localized enzymes are coloured dark green in the image. First, dihydroxyacetone phosphate (or glycerone phosphate) from glycolysis is used by the cytosolic enzyme glycerol-3-phosphate dehydrogenase [NAD(+)] to synthesize sn-glycerol 3-phosphate. Second, the mitochondrial outer membrane enzyme glycerol-3-phosphate acyltransferase esterifies an acyl-group to the sn-1 position of sn-glycerol 3-phosphate to form 1-acyl-sn-glycerol 3-phosphate (lysophosphatidic acid or LPA). The next three steps are localized to the endoplasmic reticulum membrane. The enzyme 1-acyl-sn-glycerol-3-phosphate acyltransferase converts LPA into phosphatidic acid (1,2-diacyl-sn-glycerol 3-phosphate) by esterifying an acyl-group to the sn-2 position of the glycerol backbone. Next, magnesium-dependent phosphatidate phosphatase catalyzes the conversion of phosphatidic acid into diacylglycerol. Last, the enzyme diacylglycerol O-acyltransferase synthesizes triacylglycerol from diacylglycerol and a fatty acyl-CoA.

Steps
1. NADH + Dihydroxyacetone phosphate + Hydrogen Ion => NAD + Glycerol 3-phosphate; catalysed by Glycerol-3-phosphate dehydrogenase [NAD(+)], cytoplasmic (GPD1)
2. Nervonoyl-CoA + Glycerol 3-phosphate => Coenzyme A + LPA(24:1(15Z)/0:0); catalysed by Glycerol-3-phosphate acyltransferase 1, mitochondrial (GPAM)
3. Tetradecanoyl-CoA + LPA(24:1(15Z)/0:0) => Coenzyme A + PA(24:1(15Z)/14:0); catalysed by 1-acyl-sn-glycerol-3-phosphate acyltransferase alpha (AGPAT1)
4. Water + PA(24:1(15Z)/14:0) => DG(24:1(15Z)/14:0/0:0) + Phosphate; catalysed by Phosphatidate phosphatase LPIN1 (LPIN1)
5. DG(24:1(15Z)/14:0/0:0) + Stearidonoyl-CoA => Coenzyme A + TG(24:1(15Z)/14:0/18:4(6Z,9Z,12Z,15Z)); catalysed by Diacylglycerol O-acyltransferase 1 (DGAT1)

Linked pathways
Glycolysis via Dihydroxyacetone phosphate

Proteins
Glycerol-3-phosphate acyltransferase 1, mitochondrial (GPAM, Q9HCL2); Glycerol-3-phosphate dehydrogenase [NAD(+)], cytoplasmic (GPD1, P21695); 1-acyl-sn-glycerol-3-phosphate acyltransferase alpha (AGPAT1, Q99943); Diacylglycerol O-acyltransferase 1 (DGAT1, O75907); Phosphatidate phosphatase LPIN1 (LPIN1, Q14693)

Metabolites
Coenzyme A; DG(24:1(15Z)/14:0/0:0); Dihydroxyacetone phosphate; Glycerol 3-phosphate; Hydrogen Ion; LPA(24:1(15Z)/0:0); NAD; NADH; Nervonoyl-CoA; PA(24:1(15Z)/14:0); Phosphate; Stearidonoyl-CoA; TG(24:1(15Z)/14:0/18:4(6Z,9Z,12Z,15Z)); Tetradecanoyl-CoA; Water

References
PMID 18238778, PMID 21873652, PMID 16214399, PMID 8944226, PMID 24549054, PMID 7772607, PMID 14702039, PMID 17974005